One subsystem of AGORA2 Escherichia coli O104 H4 str 11 4632 C4, a genome-scale metabolic model of Escherichia coli O104 H4 str 11 4632 C4, version 2.01: 23 reactions and 44 genes.

1. Aminoacetone:Oxygen Oxidoreductase (Deaminating) (Flavin-Containing), EC 1.4.3.21, 1.4.3.4, 1.4.3.6
   ammonioacetone + H2O + O2 => Hydrogen peroxide + methylglyoxal + Ammonium  (cytosol)
   Genes: EUNG_RS18435
   Rhea 28189; KEGG R02529; MetaNetX MNXR95149

2. O3-Acetyl-L-serine acetate-lyase (adding 3,4-dihydroxypyridin-1-yl)
   3,4-Dihydroxypyridine + O-Acetyl-L-serine <=> 3-(3,4-Dihydroxypyridin-1-yl)-L-alanine + Acetate + 2 H+  (cytosol)
   Genes: EUNG_RS14330 or WP_001034031.1

3. aspartate kinase, irreversible
   L-aspartate + ATP => 4-Phospho-L-aspartate + ADP  (cytosol)
   Genes: 1068620.3.4432.peg or 1068620.3.4513.peg or 1068620.3.4972.peg

4. aspartate-semialdehyde dehydrogenase, EC 1.2.1.11
   L-Aspartate 4-semialdehyde + NADP+ + phosphate <=> 4-Phospho-L-aspartate + H+ + NADPH  (cytosol)
   Genes: 1068620.3.2572_2.peg or 1068620.3.3815_2.peg
   MetaNetX MNXR832

5. choline dehydrogenase, EC 1.1.1.-, 1.1.1.1
   Choline + NAD+ => betaine aldehyde + H+ + NADH  (cytosol)
   Genes: EUNG_RS24570 or (EUNG_RS29535 or EUNG_RS02445 or EUNG_RS24480 or EUNG_RS04555 or WP_001386983.1 or EUNG_RS06255 or EUNG_RS18015 or WP_000061766.1 or WP_000737352.1 or EUNG_RS19290)
   Rhea 33054; KEGG R08557; MetaNetX MNXR96697

6. betaine-aldehyde dehydrogenase, EC 1.2.1.8
   betaine aldehyde + H2O + NAD+ => glycine betaine + 2 H+ + NADH  (cytosol)
   Genes: EUNG_RS24565
   Rhea 15308; KEGG R02565; MetaNetX MNXR96237

7. betaine-aldehyde dehydrogenase, EC 1.2.1.8
   betaine aldehyde + H2O + NADP+ => glycine betaine + 2 H+ + NADPH  (cytosol)
   Genes: EUNG_RS24565
   Rhea 30070; KEGG R02566; MetaNetX MNXR96238

8. homoserine dehydrogenase (NADH), EC 1.1.1.3
   L-homoserine + NAD+ <=> L-Aspartate 4-semialdehyde + H+ + NADH  (cytosol)
   Genes: 1068620.3.4432_1.peg or 1068620.3.4972_1.peg
   MetaNetX MNXR3044

9. homoserine dehydrogenase (NADPH), EC 1.1.1.3
   L-homoserine + NADP+ <=> L-Aspartate 4-semialdehyde + H+ + NADPH  (cytosol)
   Genes: 1068620.3.4432.peg or 1068620.3.4972.peg
   MetaNetX MNXR3045

10. homoserine kinase, EC 2.7.1.39
   ATP + L-homoserine => ADP + H+ + O-phosphonato-L-homoserine(2-)  (cytosol)
   Genes: 1068620.3.4973_6.peg
   Rhea 13988; KEGG R01771; MetaNetX MNXR100737

11. Threonine Synthase, EC 4.2.3.1
   H2O + O-phosphonato-L-homoserine(2-) => phosphate + L-threonine  (cytosol)
   Genes: 1068620.3.4974.peg
   KEGG R01466; MetaNetX MNXR104846

12. Threonine aldolase
   L-threonine => Acetaldehyde + Glycine  (cytosol)
   Genes: 1068620.3.723.peg

13. glycine-cleavage complex, EC 1.4.4.2
   Glycine + H+ + Lipoylprotein => S-Aminomethyldihydrolipoylprotein + CO2  (cytosol)
   Genes: EUNG_RS10115
   MetaNetX MNXR55549

14. glycine cleavage complex, EC 2.1.2.10
   S-Aminomethyldihydrolipoylprotein + 5,6,7,8-Tetrahydrofolate => Dihydrolipolprotein + 5,10-Methylenetetrahydrofolate + Ammonium  (cytosol)
   Genes: (EUNG_RS10110 and EUNG_RS10105) or (WP_000173474.1 or WP_001028614.1 or EUNG_RS12050)
   MetaNetX MNXR82977

15. glycine-cleavage complex, EC 1.8.1.4
   Dihydrolipolprotein + NAD+ => H+ + Lipoylprotein + NADH  (cytosol)
   Genes: EUNG_RS01225 or (EUNG_RS10110 and EUNG_RS10115) or unknown genes and EUNG_RS10110)
   MetaNetX MNXR2572

16. Glycine Hydroxymethyltransferase, Reversible, EC 2.1.2.1
   L-serine + 5,6,7,8-Tetrahydrofolate <=> Glycine + H2O + 5,10-Methylenetetrahydrofolate  (cytosol)
   Genes: 1068620.3.2826.peg
   Rhea 15484; KEGG R00945; MetaNetX MNXR100142

17. glycine C-acetyltransferase, EC 2.3.1.29
   Acetyl-CoA + Glycine <=> L-2-amino-3-oxobutanoic acid + CoA  (cytosol)
   Genes: 1068620.3.3375_5.peg or 1068620.3.4050_4.peg
   MetaNetX MNXR69171

18. L-threonine dehydrogenase, EC 1.1.1.103
   NAD+ + L-threonine => L-2-amino-3-oxobutanoic acid + H+ + NADH  (cytosol)
   Genes: 1068620.3.4049.peg
   MetaNetX MNXR69968

19. L-Threonine Deaminase, EC 4.3.1.19
   L-threonine => 2-Oxobutanoate + Ammonium  (cytosol)
   Genes: 1068620.3.3512_2.peg or 1068620.3.4258_3.peg
   KEGG R00996; MetaNetX MNXR104714

20. O-carbamoyl-L-serine ammonia-lyase (decarboxylating; pyruvate-forming)
   H2O + H+ + O-Carbamoyl-L-serine <=> CO2 + 2 Ammonium + Pyruvate  (cytosol)
   Genes: WP_000626410.1

21. Phosphoserine Transaminase, EC 2.6.1.52
   3-phosphonatooxypyruvate(3-) + L-glutamate => 2-Oxoglutarate + O-Phospho-L-serine  (cytosol)
   Genes: 1068620.3.761_2.peg
   Rhea 14332; KEGG R04173; MetaNetX MNXR103225

22. Phosphoserine Phosphatase (L-Serine), EC 3.1.3.3
   H2O + O-Phospho-L-serine => phosphate + L-serine  (cytosol)
   Genes: 1068620.3.2836_6.peg or 1068620.3.4955_4.peg
   Rhea 21211; KEGG R00582; MetaNetX MNXR103260

23. d_Serine deaminase, EC 4.3.1.18
   D-serine => Ammonium + Pyruvate  (cytosol)
   Genes: EUNG_RS12685 or WP_000426433.1
   MetaNetX MNXR84189

Subsystem: Glycine, serine, alanine, and threonine metabolism